A KEGG organism pathway
Organism: Blautia hansenii (Prokaryotes > Bacteria > Clostridia > Blautia) (part 1 of 5)
Projected from a reference pathway through KEGG orthologs, so not all of it need apply to this organism.

Reaction sequence 1:
1. Acetyl-[acyl-carrier protein] + Malonyl-[acyl-carrier protein] <=> Acetoacetyl-[acp]. Acetyl-[acyl-carrier protein] + Malonyl-[acyl-carrier protein] <=> Acetoacetyl-[acp] + CO2 + Acyl-carrier protein (R04355, EC 2.3.1.179). Catalysed by 3-oxoacyl-[acyl-carrier-protein] synthase II: fabF (CGC63_10795).
2. Acetoacetyl-[acp] <=> (3R)-3-Hydroxybutanoyl-[acyl-carrier protein]. (3R)-3-Hydroxybutanoyl-[acyl-carrier protein] + NADP+ <=> Acetoacetyl-[acp] + NADPH + H+ (R04533, EC 1.1.1.100). Catalysed by 3-oxoacyl-[acyl-carrier protein] reductase: CGC63_10800, CGC63_13375.
3. (3R)-3-Hydroxybutanoyl-[acyl-carrier protein] <=> But-2-enoyl-[acyl-carrier protein]. (3R)-3-Hydroxybutanoyl-[acyl-carrier protein] <=> But-2-enoyl-[acyl-carrier protein] + H2O (R04428, EC 4.2.1.59). Catalysed by 3-hydroxyacyl-[acyl-carrier-protein] dehydratase: CGC63_10785.
4. But-2-enoyl-[acyl-carrier protein] <=> Butyryl-[acp]. Butyryl-[acp] + NAD+ <=> But-2-enoyl-[acyl-carrier protein] + NADH + H+ (R04429, EC 1.3.1.9). Catalysed by enoyl-[acyl-carrier protein] reductase / trans-2-enoyl-CoA reductase (NAD+): CGC63_05770.
5. Butyryl-[acp] + Malonyl-[acyl-carrier protein] <=> 3-Oxohexanoyl-[acp]. Butyryl-[acp] + Malonyl-[acyl-carrier protein] <=> 3-Oxohexanoyl-[acp] + CO2 + Acyl-carrier protein (R04952, EC 2.3.1.179). Catalysed by 3-oxoacyl-[acyl-carrier-protein] synthase II: fabF.
6. 3-Oxohexanoyl-[acp] <=> (3R)-3-Hydroxyhexanoyl-[acyl-carrier protein]. (3R)-3-Hydroxyhexanoyl-[acyl-carrier protein] + NADP+ <=> 3-Oxohexanoyl-[acp] + NADPH + H+ (R04953, EC 1.1.1.100). Catalysed by 3-oxoacyl-[acyl-carrier protein] reductase: CGC63_10800, CGC63_13375.
7. (3R)-3-Hydroxyhexanoyl-[acyl-carrier protein] <=> trans-Hex-2-enoyl-[acp]. (3R)-3-Hydroxyhexanoyl-[acyl-carrier protein] <=> trans-Hex-2-enoyl-[acp] + H2O (R04954, EC 4.2.1.59). Catalysed by 3-hydroxyacyl-[acyl-carrier-protein] dehydratase: CGC63_10785.
8. trans-Hex-2-enoyl-[acp] <=> Hexanoyl-[acp]. Hexanoyl-[acp] + NAD+ <=> trans-Hex-2-enoyl-[acp] + NADH + H+ (R04955, EC 1.3.1.9). Catalysed by enoyl-[acyl-carrier protein] reductase / trans-2-enoyl-CoA reductase (NAD+): CGC63_05770.
9. Hexanoyl-[acp] + Malonyl-[acyl-carrier protein] <=> 3-Oxooctanoyl-[acp]. Hexanoyl-[acp] + Malonyl-[acyl-carrier protein] <=> 3-Oxooctanoyl-[acp] + CO2 + Acyl-carrier protein (R04957, EC 2.3.1.179). Catalysed by 3-oxoacyl-[acyl-carrier-protein] synthase II: fabF.
10. 3-Oxooctanoyl-[acp] <=> (3R)-3-Hydroxyoctanoyl-[acyl-carrier protein]. (3R)-3-Hydroxyoctanoyl-[acyl-carrier protein] + NADP+ <=> 3-Oxooctanoyl-[acp] + NADPH + H+ (R04536, EC 1.1.1.100). Catalysed by 3-oxoacyl-[acyl-carrier protein] reductase: CGC63_10800, CGC63_13375.
11. (3R)-3-Hydroxyoctanoyl-[acyl-carrier protein] <=> trans-Oct-2-enoyl-[acp]. (3R)-3-Hydroxyoctanoyl-[acyl-carrier protein] <=> trans-Oct-2-enoyl-[acp] + H2O (R04537, EC 4.2.1.59). Catalysed by 3-hydroxyacyl-[acyl-carrier-protein] dehydratase: CGC63_10785.
12. trans-Oct-2-enoyl-[acp] <=> Octanoyl-[acp]. Octanoyl-[acp] + NAD+ <=> trans-Oct-2-enoyl-[acp] + NADH + H+ (R04958, EC 1.3.1.9). Catalysed by enoyl-[acyl-carrier protein] reductase / trans-2-enoyl-CoA reductase (NAD+): CGC63_05770.
13. Octanoyl-[acp] + Malonyl-[acyl-carrier protein] <=> 3-Oxodecanoyl-[acp]. Octanoyl-[acp] + Malonyl-[acyl-carrier protein] <=> 3-Oxodecanoyl-[acp] + CO2 + Acyl-carrier protein (R04960, EC 2.3.1.179). Catalysed by 3-oxoacyl-[acyl-carrier-protein] synthase II: fabF.
14. 3-Oxodecanoyl-[acp] <=> (3R)-3-Hydroxydecanoyl-[acyl-carrier protein]. (3R)-3-Hydroxydecanoyl-[acyl-carrier protein] + NADP+ <=> 3-Oxodecanoyl-[acp] + NADPH (R04534, EC 1.1.1.100). Catalysed by 3-oxoacyl-[acyl-carrier protein] reductase: CGC63_10800, CGC63_13375.
15. (3R)-3-Hydroxydecanoyl-[acyl-carrier protein] <=> trans-Dec-2-enoyl-[acp]. (3R)-3-Hydroxydecanoyl-[acyl-carrier protein] <=> trans-Dec-2-enoyl-[acp] + H2O (R04535, EC 4.2.1.59). Catalysed by 3-hydroxyacyl-[acyl-carrier-protein] dehydratase: CGC63_10785.
16. trans-Dec-2-enoyl-[acp] <=> Decanoyl-[acp]. Decanoyl-[acp] + NAD+ <=> trans-Dec-2-enoyl-[acp] + NADH + H+ (R04961, EC 1.3.1.9). Catalysed by enoyl-[acyl-carrier protein] reductase / trans-2-enoyl-CoA reductase (NAD+): CGC63_05770.
17. Decanoyl-[acp] + Malonyl-[acyl-carrier protein] <=> 3-Oxododecanoyl-[acp]. Decanoyl-[acp] + Malonyl-[acyl-carrier protein] <=> 3-Oxododecanoyl-[acp] + CO2 + Acyl-carrier protein (R04963, EC 2.3.1.179). Catalysed by 3-oxoacyl-[acyl-carrier-protein] synthase II: fabF.
18. 3-Oxododecanoyl-[acp] <=> (3R)-3-Hydroxydodecanoyl-[acyl-carrier protein]. (3R)-3-Hydroxydodecanoyl-[acyl-carrier protein] + NADP+ <=> 3-Oxododecanoyl-[acp] + NADPH + H+ (R04964, EC 1.1.1.100). Catalysed by 3-oxoacyl-[acyl-carrier protein] reductase: CGC63_10800, CGC63_13375.
19. (3R)-3-Hydroxydodecanoyl-[acyl-carrier protein] <=> trans-Dodec-2-enoyl-[acp]. (3R)-3-Hydroxydodecanoyl-[acyl-carrier protein] <=> trans-Dodec-2-enoyl-[acp] + H2O (R04965, EC 4.2.1.59). Catalysed by 3-hydroxyacyl-[acyl-carrier-protein] dehydratase: CGC63_10785.
20. trans-Dodec-2-enoyl-[acp] <=> Dodecanoyl-[acyl-carrier protein]. Dodecanoyl-[acyl-carrier protein] + NAD+ <=> trans-Dodec-2-enoyl-[acp] + NADH + H+ (R04724, EC 1.3.1.9). Catalysed by enoyl-[acyl-carrier protein] reductase / trans-2-enoyl-CoA reductase (NAD+): CGC63_05770.
21. Dodecanoyl-[acyl-carrier protein] + Malonyl-[acyl-carrier protein] <=> 3-Oxotetradecanoyl-[acp]. Dodecanoyl-[acyl-carrier protein] + Malonyl-[acyl-carrier protein] <=> 3-Oxotetradecanoyl-[acp] + CO2 + Acyl-carrier protein (R04726, EC 2.3.1.179). Catalysed by 3-oxoacyl-[acyl-carrier-protein] synthase II: fabF.
22. 3-Oxotetradecanoyl-[acp] <=> (3R)-3-Hydroxytetradecanoyl-[acyl-carrier protein]. (3R)-3-Hydroxytetradecanoyl-[acyl-carrier protein] + NADP+ <=> 3-Oxotetradecanoyl-[acp] + NADPH + H+ (R04566, EC 1.1.1.100). Catalysed by 3-oxoacyl-[acyl-carrier protein] reductase: CGC63_10800, CGC63_13375.
23. (3R)-3-Hydroxytetradecanoyl-[acyl-carrier protein] <=> trans-Tetradec-2-enoyl-[acp]. (3R)-3-Hydroxytetradecanoyl-[acyl-carrier protein] <=> trans-Tetradec-2-enoyl-[acp] + H2O (R04568, EC 4.2.1.59). Catalysed by 3-hydroxyacyl-[acyl-carrier-protein] dehydratase: CGC63_10785.
24. trans-Tetradec-2-enoyl-[acp] <=> Tetradecanoyl-[acp]. Tetradecanoyl-[acp] + NAD+ <=> trans-Tetradec-2-enoyl-[acp] + NADH + H+ (R04966, EC 1.3.1.9). Catalysed by enoyl-[acyl-carrier protein] reductase / trans-2-enoyl-CoA reductase (NAD+): CGC63_05770.
25. Tetradecanoyl-[acp] + Malonyl-[acyl-carrier protein] <=> 3-Oxohexadecanoyl-[acp]. Tetradecanoyl-[acp] + Malonyl-[acyl-carrier protein] <=> 3-Oxohexadecanoyl-[acp] + CO2 + Acyl-carrier protein (R04968, EC 2.3.1.179). Catalysed by 3-oxoacyl-[acyl-carrier-protein] synthase II: fabF.
26. 3-Oxohexadecanoyl-[acp] <=> (3R)-3-Hydroxypalmitoyl-[acyl-carrier protein]. (3R)-3-Hydroxypalmitoyl-[acyl-carrier protein] + NADP+ <=> 3-Oxohexadecanoyl-[acp] + NADPH + H+ (R04543, EC 1.1.1.100). Catalysed by 3-oxoacyl-[acyl-carrier protein] reductase: CGC63_10800, CGC63_13375.
27. (3R)-3-Hydroxypalmitoyl-[acyl-carrier protein] <=> trans-Hexadec-2-enoyl-[acp]. (3R)-3-Hydroxypalmitoyl-[acyl-carrier protein] <=> trans-Hexadec-2-enoyl-[acp] + H2O (R04544, EC 4.2.1.59). Catalysed by 3-hydroxyacyl-[acyl-carrier-protein] dehydratase: CGC63_10785.
28. trans-Hexadec-2-enoyl-[acp] <=> Hexadecanoyl-[acp]. Hexadecanoyl-[acp] + NAD+ <=> trans-Hexadec-2-enoyl-[acp] + NADH + H+ (R04969, EC 1.3.1.9). Catalysed by enoyl-[acyl-carrier protein] reductase / trans-2-enoyl-CoA reductase (NAD+): CGC63_05770.

Reaction sequence 2:
1. Pyruvate <=> (S)-2-Acetolactate. (S)-2-Acetolactate + CO2 <=> 2 Pyruvate (R00226, EC 2.2.1.6). Catalysed by acetolactate synthase I/II/III large subunit: ilvB (CGC63_09050); acetolactate synthase I/III small subunit: CGC63_06175.
2. (S)-2-Acetolactate <=> 3-Hydroxy-3-methyl-2-oxobutanoic acid (R05071, EC 1.1.1.86). Catalysed by ketol-acid reductoisomerase: CGC63_06180.
3. 3-Hydroxy-3-methyl-2-oxobutanoic acid => (R)-2,3-Dihydroxy-3-methylbutanoate. (R)-2,3-Dihydroxy-3-methylbutanoate + NADP+ <=> 3-Hydroxy-3-methyl-2-oxobutanoic acid + NADPH + H+ (R04440, EC 1.1.1.86). Catalysed by ketol-acid reductoisomerase: CGC63_06180.
- Alternative to steps 2-3: (S)-2-Acetolactate => (R)-2,3-Dihydroxy-3-methylbutanoate. (R)-2,3-Dihydroxy-3-methylbutanoate + NADP+ <=> (S)-2-Acetolactate + NADPH + H+ (R04439, EC 1.1.1.86). Catalysed by ketol-acid reductoisomerase: CGC63_06180.
4. (R)-2,3-Dihydroxy-3-methylbutanoate <=> 3-Methyl-2-oxobutanoic acid. (R)-2,3-Dihydroxy-3-methylbutanoate <=> 3-Methyl-2-oxobutanoic acid + H2O (R04441, EC 4.2.1.9). Catalysed by dihydroxy-acid dehydratase: ilvD (CGC63_09055).
5. 3-Methyl-2-oxobutanoic acid <=> L-Valine. L-Valine + 2-Oxoglutarate <=> 3-Methyl-2-oxobutanoic acid + L-Glutamate (R01214, EC 2.6.1.42). Catalysed by branched-chain amino acid aminotransferase: CGC63_12555.
6. New starting compound: 2-Oxobutanoate <=> (S)-2-Aceto-2-hydroxybutanoate. Pyruvate + 2-Oxobutanoate <=> (S)-2-Aceto-2-hydroxybutanoate + CO2 (R08648, EC 2.2.1.6). Catalysed by acetolactate synthase I/II/III large subunit: ilvB; acetolactate synthase I/III small subunit: CGC63_06175.
7. (S)-2-Aceto-2-hydroxybutanoate <=> (R)-3-Hydroxy-3-methyl-2-oxopentanoate (R05069, EC 1.1.1.86). Catalysed by ketol-acid reductoisomerase: CGC63_06180.
8. (R)-3-Hydroxy-3-methyl-2-oxopentanoate => (R)-2,3-Dihydroxy-3-methylpentanoate. (R)-2,3-Dihydroxy-3-methylpentanoate + NADP+ <=> (R)-3-Hydroxy-3-methyl-2-oxopentanoate + NADPH + H+ (R05068, EC 1.1.1.86). Catalysed by ketol-acid reductoisomerase: CGC63_06180.
9. (R)-2,3-Dihydroxy-3-methylpentanoate <=> (S)-3-Methyl-2-oxopentanoic acid. (R)-2,3-Dihydroxy-3-methylpentanoate <=> (S)-3-Methyl-2-oxopentanoic acid + H2O (R05070, EC 4.2.1.9). Catalysed by dihydroxy-acid dehydratase: ilvD.
10. (S)-3-Methyl-2-oxopentanoic acid <=> L-Isoleucine. L-Isoleucine + 2-Oxoglutarate <=> (S)-3-Methyl-2-oxopentanoic acid + L-Glutamate (R02199, EC 2.6.1.42). Catalysed by branched-chain amino acid aminotransferase: CGC63_12555.

Reaction sequence 3:
1. alpha-D-Glucose <=> alpha-D-Glucose 6-phosphate. ATP + alpha-D-Glucose <=> ADP + alpha-D-Glucose 6-phosphate (R01786, EC 2.7.1.2). Catalysed by glucokinase: CGC63_03350.
2. alpha-D-Glucose 6-phosphate <=> D-Fructose 6-phosphate (R13199, EC 5.3.1.9). Catalysed by glucose-6-phosphate isomerase: CGC63_01945, CGC63_04505.
3. D-Fructose 6-phosphate <=> D-Fructose 1,6-bisphosphate. ATP + D-Fructose 6-phosphate <=> ADP + D-Fructose 1,6-bisphosphate (R00756, EC 2.7.1.11). Catalysed by 6-phosphofructokinase 1: pfkA (CGC63_14790); ATP-dependent phosphofructokinase / diphosphate-dependent phosphofructokinase: CGC63_04490, CGC63_04990, CGC63_11220, CGC63_12005.
4. D-Fructose 1,6-bisphosphate <=> Glycerone phosphate + D-Glyceraldehyde 3-phosphate (R01068, EC 4.1.2.13). Catalysed by fructose-bisphosphate aldolase, class II: CGC63_04470, fba (CGC63_11215).
5. Glycerone phosphate <=> D-Glyceraldehyde 3-phosphate. D-Glyceraldehyde 3-phosphate <=> Glycerone phosphate (R01015, EC 5.3.1.1). Catalysed by triosephosphate isomerase (TIM): CGC63_04495, CGC63_10530.
6. D-Glyceraldehyde 3-phosphate <=> 3-Phospho-D-glyceroyl phosphate. D-Glyceraldehyde 3-phosphate + Orthophosphate + NAD+ <=> 3-Phospho-D-glyceroyl phosphate + NADH + H+ (R01061, EC 1.2.1.12). Catalysed by glyceraldehyde 3-phosphate dehydrogenase (phosphorylating): gap (CGC63_10540).
7. 3-Phospho-D-glyceroyl phosphate <=> 3-Phospho-D-glycerate. ATP + 3-Phospho-D-glycerate <=> ADP + 3-Phospho-D-glyceroyl phosphate (R01512, EC 2.7.2.3). Catalysed by phosphoglycerate kinase: pgk (CGC63_10535).
8. 3-Phospho-D-glycerate <=> 2-Phospho-D-glycerate. 2-Phospho-D-glycerate <=> 3-Phospho-D-glycerate (R01518, EC 5.4.2.12). Catalysed by 2,3-bisphosphoglycerate-independent phosphoglycerate mutase: CGC63_10495; 2,3-bisphosphoglycerate-independent phosphoglycerate mutase: CGC63_13560.
9. 2-Phospho-D-glycerate <=> Phosphoenolpyruvate. 2-Phospho-D-glycerate <=> Phosphoenolpyruvate + H2O (R00658, EC 4.2.1.11). Catalysed by enolase 1/2/3: CGC63_15325.
10. Phosphoenolpyruvate <=> Pyruvate. ATP + Pyruvate <=> ADP + Phosphoenolpyruvate (R00200, EC 2.7.1.40). Catalysed by pyruvate kinase: pyk (CGC63_05635).

Reaction sequence 4:
1. Cob(II)yrinate a,c diamide <=> Adenosyl cobyrinate a,c diamide. 2 ATP + 2 Cob(II)yrinate a,c diamide + [Reduced NADPH---hemoprotein reductase] <=> 2 Triphosphate + 2 Adenosyl cobyrinate a,c diamide + [Oxidized NADPH---hemoprotein reductase] (R12184, EC 2.5.1.17). Catalysed by cob(I)alamin adenosyltransferase: CGC63_13610.
2. Adenosyl cobyrinate a,c diamide <=> Adenosyl cobyrinate hexaamide. Adenosyl cobyrinate a,c diamide + 4 L-Glutamine + 4 ATP + 4 H2O <=> Adenosyl cobyrinate hexaamide + 4 L-Glutamate + 4 Orthophosphate + 4 ADP (R05225, EC 6.3.5.10). Catalysed by adenosylcobyric acid synthase: CGC63_07835.
3. Adenosyl cobyrinate hexaamide <=> Adenosyl cobinamide. ATP + Adenosyl cobyrinate hexaamide + (R)-1-Aminopropan-2-ol <=> ADP + Orthophosphate + Adenosyl cobinamide (R07302, EC 6.3.1.10). Catalysed by adenosylcobinamide-phosphate synthase: cobD (CGC63_07845).
4. Adenosyl cobinamide <=> Adenosyl cobinamide phosphate. Adenosyl cobinamide + ATP <=> Adenosyl cobinamide phosphate + ADP (R05221, EC 2.7.1.156). Catalysed by adenosylcobinamide kinase / adenosylcobinamide-phosphate guanylyltransferase: CGC63_07855, CGC63_07865. Alternatively: Adenosyl cobinamide + GTP <=> Adenosyl cobinamide phosphate + GDP (R06558, EC 2.7.1.156). Catalysed by adenosylcobinamide kinase / adenosylcobinamide-phosphate guanylyltransferase: CGC63_07855, CGC63_07865.
- Alternative to steps 3-4: Adenosyl cobyrinate hexaamide <=> Adenosyl cobinamide phosphate. Adenosyl cobyrinate hexaamide + D-1-Aminopropan-2-ol O-phosphate + ATP <=> Adenosyl cobinamide phosphate + ADP + Orthophosphate (R06529, EC 6.3.1.10). Catalysed by adenosylcobinamide-phosphate synthase: cobD.
5. Adenosyl cobinamide phosphate <=> Adenosine-GDP-cobinamide. Adenosyl cobinamide phosphate + GTP <=> Adenosine-GDP-cobinamide + Diphosphate (R05222, EC 2.7.7.62). Catalysed by adenosylcobinamide kinase / adenosylcobinamide-phosphate guanylyltransferase: CGC63_07855, CGC63_07865.
6. New starting compound: Dimethylbenzimidazole <=> N1-(5-Phospho-alpha-D-ribosyl)-5,6-dimethylbenzimidazole. Nicotinate D-ribonucleotide + Dimethylbenzimidazole <=> Nicotinate + N1-(5-Phospho-alpha-D-ribosyl)-5,6-dimethylbenzimidazole + H+ (R04148, EC 2.4.2.21). Catalysed by nicotinate-nucleotide--dimethylbenzimidazole phosphoribosyltransferase: cobT (CGC63_07870).
7. N1-(5-Phospho-alpha-D-ribosyl)-5,6-dimethylbenzimidazole <=> alpha-Ribazole. N1-(5-Phospho-alpha-D-ribosyl)-5,6-dimethylbenzimidazole + H2O <=> alpha-Ribazole + Orthophosphate (R04594, EC 3.1.3.73). Catalysed by alpha-ribazole phosphatase: CGC63_07850.
8. Adenosine-GDP-cobinamide + alpha-Ribazole <=> Cobamide coenzyme. Cobamide coenzyme + GMP <=> Adenosine-GDP-cobinamide + alpha-Ribazole (R05223, EC 2.7.8.26). Catalysed by adenosylcobinamide-GDP ribazoletransferase: CGC63_07860.

Reaction sequence 5:
1. L-Aspartate <=> 4-Phospho-L-aspartate. ATP + L-Aspartate <=> ADP + 4-Phospho-L-aspartate (R00480, EC 2.7.2.4). Catalysed by aspartate kinase: CGC63_08400, CGC63_08960.
2. 4-Phospho-L-aspartate <=> L-Aspartate 4-semialdehyde. L-Aspartate 4-semialdehyde + Orthophosphate + NADP+ <=> 4-Phospho-L-aspartate + NADPH + H+ (R02291, EC 1.2.1.11). Catalysed by aspartate-semialdehyde dehydrogenase: asd (CGC63_08710).
3. L-Aspartate 4-semialdehyde <=> (2S,4S)-4-Hydroxy-2,3,4,5-tetrahydrodipicolinate. L-Aspartate 4-semialdehyde + Pyruvate <=> (2S,4S)-4-Hydroxy-2,3,4,5-tetrahydrodipicolinate + H2O (R10147, EC 4.3.3.7). Catalysed by 4-hydroxy-tetrahydrodipicolinate synthase: CGC63_13605.
4. (2S,4S)-4-Hydroxy-2,3,4,5-tetrahydrodipicolinate <=> 2,3,4,5-Tetrahydrodipicolinate. 2,3,4,5-Tetrahydrodipicolinate + NAD+ + H2O <=> (2S,4S)-4-Hydroxy-2,3,4,5-tetrahydrodipicolinate + NADH + H+ (R04198, EC 1.17.1.8). Catalysed by 4-hydroxy-tetrahydrodipicolinate reductase: CGC63_13600. Alternatively: 2,3,4,5-Tetrahydrodipicolinate + NADP+ + H2O <=> (2S,4S)-4-Hydroxy-2,3,4,5-tetrahydrodipicolinate + NADPH + H+ (R04199, EC 1.17.1.8). Catalysed by 4-hydroxy-tetrahydrodipicolinate reductase: CGC63_13600.
5. 2,3,4,5-Tetrahydrodipicolinate <=> LL-2,6-Diaminoheptanedioate. LL-2,6-Diaminoheptanedioate + 2-Oxoglutarate <=> 2,3,4,5-Tetrahydrodipicolinate + L-Glutamate + H2O (R07613, EC 2.6.1.83). Catalysed by LL-diaminopimelate aminotransferase: CGC63_13905.
6. LL-2,6-Diaminoheptanedioate <=> meso-2,6-Diaminoheptanedioate (R02735, EC 5.1.1.7). Catalysed by diaminopimelate epimerase: dapF (CGC63_00890), CGC63_02350.
7. meso-2,6-Diaminoheptanedioate <=> L-Lysine. meso-2,6-Diaminoheptanedioate <=> L-Lysine + CO2 (R00451, EC 4.1.1.20). Catalysed by diaminopimelate decarboxylase: CGC63_05655.

Reaction sequence 6:
1. Oxaloacetate <=> Phosphoenolpyruvate. ATP + Oxaloacetate <=> ADP + Phosphoenolpyruvate + CO2 (R00341, EC 4.1.1.49). Catalysed by phosphoenolpyruvate carboxykinase (ATP): pckA (CGC63_06330).
2. Phosphoenolpyruvate <=> 2-Phospho-D-glycerate. Reaction R00658 (CGC63_15325), as in step 9 of reaction sequence 3.
3. 2-Phospho-D-glycerate <=> 3-Phospho-D-glycerate. Reaction R01518 (CGC63_10495, CGC63_13560), as in step 8 of reaction sequence 3.
4. 3-Phospho-D-glycerate <=> 3-Phospho-D-glyceroyl phosphate. Reaction R01512 (pgk), as in step 7 of reaction sequence 3.
5. 3-Phospho-D-glyceroyl phosphate <=> D-Glyceraldehyde 3-phosphate. Reaction R01061 (gap), as in step 6 of reaction sequence 3.
6. D-Glyceraldehyde 3-phosphate <=> Glycerone phosphate. Reaction R01015 (CGC63_04495, CGC63_10530), as in step 5 of reaction sequence 3.
7. Glycerone phosphate + D-Glyceraldehyde 3-phosphate <=> D-Fructose 1,6-bisphosphate. Reaction R01068 (CGC63_04470, fba), as in step 4 of reaction sequence 3.
8. D-Fructose 1,6-bisphosphate <=> D-Fructose 6-phosphate. D-Fructose 1,6-bisphosphate + H2O <=> D-Fructose 6-phosphate + Orthophosphate (R00762, EC 3.1.3.11). Catalysed by fructose-1,6-bisphosphatase III: CGC63_05275.

Reaction sequence 7:
1. Oxaloacetate + Acetyl-CoA <=> Citrate. Citrate + CoA <=> Acetyl-CoA + H2O + Oxaloacetate (R00351, EC 2.3.3.1, 2.3.3.5). Catalysed by citrate synthase: CGC63_11690.
2. Citrate <=> Isocitrate. Citrate <=> cis-Aconitate + H2O (R01325, EC 4.2.1.3). Catalysed by aconitate hydratase: CGC63_01975. Then: Isocitrate <=> cis-Aconitate + H2O (R01900, EC 4.2.1.3). Catalysed by aconitate hydratase: CGC63_01975. Alternatively: Citrate <=> Isocitrate (R01324, EC 4.2.1.3). Catalysed by aconitate hydratase: CGC63_01975.
3. Isocitrate <=> 2-Oxoglutarate. Isocitrate + NADP+ <=> Oxalosuccinate + NADPH + H+ (R01899, EC 1.1.1.42). Catalysed by isocitrate dehydrogenase: CGC63_07515. Then: Oxalosuccinate <=> 2-Oxoglutarate + CO2 (R00268, EC 1.1.1.42). Catalysed by isocitrate dehydrogenase: CGC63_07515. Alternatively: Isocitrate + NADP+ <=> 2-Oxoglutarate + CO2 + NADPH + H+ (R00267, EC 1.1.1.42). Catalysed by isocitrate dehydrogenase: CGC63_07515.

Reaction sequence 8:
1. D-Fructose 6-phosphate <=> D-Glucosamine 6-phosphate. L-Glutamine + D-Fructose 6-phosphate <=> L-Glutamate + D-Glucosamine 6-phosphate (R00768, EC 2.6.1.16). Catalysed by glutamine---fructose-6-phosphate transaminase (isomerizing): glmS (CGC63_00560).
2. D-Glucosamine 6-phosphate <=> alpha-D-Glucosamine 1-phosphate. alpha-D-Glucosamine 1-phosphate <=> D-Glucosamine 6-phosphate (R02060, EC 5.4.2.10). Catalysed by phosphoglucosamine mutase: CGC63_05000.
3. alpha-D-Glucosamine 1-phosphate <=> N-Acetyl-alpha-D-glucosamine 1-phosphate. Acetyl-CoA + alpha-D-Glucosamine 1-phosphate <=> CoA + N-Acetyl-alpha-D-glucosamine 1-phosphate (R05332, EC 2.3.1.157). Catalysed by bifunctional UDP-N-acetylglucosamine pyrophosphorylase / glucosamine-1-phosphate N-acetyltransferase: CGC63_08700.
4. N-Acetyl-alpha-D-glucosamine 1-phosphate <=> UDP-N-acetyl-alpha-D-glucosamine. UTP + N-Acetyl-alpha-D-glucosamine 1-phosphate <=> Diphosphate + UDP-N-acetyl-alpha-D-glucosamine (R00416, EC 2.7.7.23). Catalysed by bifunctional UDP-N-acetylglucosamine pyrophosphorylase / glucosamine-1-phosphate N-acetyltransferase: CGC63_08700.
5. UDP-N-acetyl-alpha-D-glucosamine <=> UDP-N-acetyl-3-(1-carboxyvinyl)-D-glucosamine. Phosphoenolpyruvate + UDP-N-acetyl-alpha-D-glucosamine <=> UDP-N-acetyl-3-(1-carboxyvinyl)-D-glucosamine + Orthophosphate (R00660, EC 2.5.1.7). Catalysed by UDP-N-acetylglucosamine 1-carboxyvinyltransferase: CGC63_00640, murA (CGC63_05345).
6. UDP-N-acetyl-3-(1-carboxyvinyl)-D-glucosamine <=> UDP-N-acetylmuramate. UDP-N-acetylmuramate + NAD+ <=> UDP-N-acetyl-3-(1-carboxyvinyl)-D-glucosamine + NADH + H+ (R03191, EC 1.3.1.98). Catalysed by UDP-N-acetylmuramate dehydrogenase: CGC63_12870. Alternatively: UDP-N-acetylmuramate + NADP+ <=> UDP-N-acetyl-3-(1-carboxyvinyl)-D-glucosamine + NADPH + H+ (R03192, EC 1.3.1.98). Catalysed by UDP-N-acetylmuramate dehydrogenase: CGC63_12870.

Reaction sequence 9:
1. L-Glutamine <=> Carbamoyl phosphate. 2 ATP + L-Glutamine + HCO3- + H2O <=> 2 ADP + Orthophosphate + L-Glutamate + Carbamoyl phosphate (R00575, EC 6.3.5.5). Catalysed by carbamoyl-phosphate synthase large subunit: CGC63_04225, CGC63_08650; carbamoyl-phosphate synthase small subunit: CGC63_04220.
2. Carbamoyl phosphate <=> N-Carbamoyl-L-aspartate. Carbamoyl phosphate + L-Aspartate <=> Orthophosphate + N-Carbamoyl-L-aspartate (R01397, EC 2.1.3.2). Catalysed by aspartate carbamoyltransferase catalytic subunit: pyrB (CGC63_08415); aspartate carbamoyltransferase regulatory subunit: CGC63_08410.
3. N-Carbamoyl-L-aspartate <=> (S)-Dihydroorotate. (S)-Dihydroorotate + H2O <=> N-Carbamoyl-L-aspartate (R01993, EC 3.5.2.3). Catalysed by dihydroorotase: CGC63_12160.
4. (S)-Dihydroorotate <=> Orotate. (S)-Dihydroorotate + NAD+ <=> Orotate + H+ + NADH (R01869, EC 1.3.1.14). Catalysed by dihydroorotate dehydrogenase electron transfer subunit: CGC63_12150; dihydroorotate dehydrogenase (NAD+) catalytic subunit: CGC63_12145.
5. Orotate + 5-Phospho-alpha-D-ribose 1-diphosphate <=> Orotidine 5'-phosphate. Orotidine 5'-phosphate + Diphosphate <=> Orotate + 5-Phospho-alpha-D-ribose 1-diphosphate (R01870, EC 2.4.2.10). Catalysed by orotate phosphoribosyltransferase: CGC63_12100.
6. Orotidine 5'-phosphate <=> UMP. Orotidine 5'-phosphate <=> UMP + CO2 (R00965, EC 4.1.1.23). Catalysed by orotidine-5'-phosphate decarboxylase: pyrF (CGC63_12155).

Reaction sequence 10:
1. L-Glutamate <=> N-Acetyl-L-glutamate. Acetyl-CoA + L-Glutamate <=> CoA + N-Acetyl-L-glutamate (R00259, EC 2.3.1.1). Catalysed by glutamate N-acetyltransferase / amino-acid N-acetyltransferase: CGC63_10860; N-acetylglutamate synthase: CGC63_10865.
2. N-Acetyl-L-glutamate <=> N-Acetyl-L-glutamate 5-phosphate. ATP + N-Acetyl-L-glutamate <=> ADP + N-Acetyl-L-glutamate 5-phosphate (R02649, EC 2.7.2.8). Catalysed by acetylglutamate kinase: argB (CGC63_10855).
3. N-Acetyl-L-glutamate 5-phosphate <=> N-Acetyl-L-glutamate 5-semialdehyde. N-Acetyl-L-glutamate 5-semialdehyde + Orthophosphate + NADP+ <=> N-Acetyl-L-glutamate 5-phosphate + NADPH + H+ (R03443, EC 1.2.1.38). Catalysed by N-acetyl-gamma-glutamyl-phosphate reductase: CGC63_10870.
4. N-Acetyl-L-glutamate 5-semialdehyde <=> N-Acetylornithine. N-Acetylornithine + 2-Oxoglutarate <=> N-Acetyl-L-glutamate 5-semialdehyde + L-Glutamate (R02283, EC 2.6.1.11). Catalysed by acetylornithine/N-succinyldiaminopimelate aminotransferase: CGC63_10850.
5. N-Acetylornithine <=> L-Ornithine. N-Acetylornithine + L-Glutamate <=> L-Ornithine + N-Acetyl-L-glutamate (R02282, EC 2.3.1.35). Catalysed by glutamate N-acetyltransferase / amino-acid N-acetyltransferase: CGC63_10860.

Reaction sequence 11:
1. D-Glucuronate <=> D-Fructuronate (R01482, EC 5.3.1.12). Catalysed by glucuronate isomerase: CGC63_05805.
2. D-Fructuronate <=> D-Mannonate. D-Mannonate + NAD+ <=> D-Fructuronate + NADH + H+ (R02454, EC 1.1.1.57). Catalysed by fructuronate reductase: CGC63_11505.
3. D-Mannonate <=> 2-Dehydro-3-deoxy-D-gluconate. D-Mannonate <=> 2-Dehydro-3-deoxy-D-gluconate + H2O (R05606, EC 4.2.1.8). Catalysed by mannonate dehydratase: uxuA (CGC63_11500).
4. 2-Dehydro-3-deoxy-D-gluconate <=> 2-Dehydro-3-deoxy-6-phospho-D-gluconate. ATP + 2-Dehydro-3-deoxy-D-gluconate <=> ADP + 2-Dehydro-3-deoxy-6-phospho-D-gluconate (R01541, EC 2.7.1.45). Catalysed by 2-dehydro-3-deoxygluconokinase: CGC63_05475, CGC63_05480, CGC63_07425.
5. 2-Dehydro-3-deoxy-6-phospho-D-gluconate <=> Pyruvate + D-Glyceraldehyde 3-phosphate. 2-Dehydro-3-deoxy-6-phospho-D-gluconate <=> D-Glyceraldehyde 3-phosphate + Pyruvate (R05605, EC 4.1.2.14). Catalysed by 2-dehydro-3-deoxyphosphogluconate aldolase / (4S)-4-hydroxy-2-oxoglutarate aldolase: CGC63_05470.

Reaction sequence 12 (genes listed for only part of it):
1. L-Histidine <=> Urocanate. L-Histidine <=> Urocanate + Ammonia (R01168, EC 4.3.1.3). Catalysed by histidine ammonia-lyase: hutH (CGC63_02335), CGC63_04720.
2. Urocanate <=> 4-Imidazolone-5-propanoate. 4-Imidazolone-5-propanoate <=> Urocanate + H2O (R02914, EC 4.2.1.49). Catalysed by urocanate hydratase: CGC63_11345.
3. 4-Imidazolone-5-propanoate <=> N-Formimino-L-glutamate. 4-Imidazolone-5-propanoate + H2O <=> N-Formimino-L-glutamate (R02288, EC 3.5.2.7). Catalysed by imidazolonepropionase: CGC63_11340.
4. N-Formimino-L-glutamate <=> N-Formyl-L-glutamate. Reaction R02286. No gene is listed for this step.
5. N-Formyl-L-glutamate <=> L-Glutamate. Reaction R00525. No gene is listed for this step.
- Alternative to steps 4-5: N-Formimino-L-glutamate <=> L-Glutamate. N-Formimino-L-glutamate + H2O <=> L-Glutamate + Formamide (R02285, EC 3.5.3.8). Catalysed by formiminoglutamase: hutG (CGC63_06875). Alternatively: 5-Formiminotetrahydrofolate + L-Glutamate <=> Tetrahydrofolate + N-Formimino-L-glutamate (R02287, EC 2.1.2.5). Catalysed by glutamate formiminotransferase / 5-formyltetrahydrofolate cyclo-ligase: ftcD (CGC63_11335).

Reaction sequence 13:
1. L-Aspartate <=> Iminoaspartate. L-Aspartate + Oxygen <=> Iminoaspartate + Hydrogen peroxide (R00481, EC 1.4.3.16). Catalysed by L-aspartate oxidase: CGC63_08865.
2. Iminoaspartate <=> Quinolinate. Quinolinate + 2 H2O + Orthophosphate <=> Iminoaspartate + Glycerone phosphate (R04292, EC 2.5.1.72). Catalysed by quinolinate synthase: CGC63_08870.
3. Quinolinate <=> Nicotinate D-ribonucleotide. Nicotinate D-ribonucleotide + Diphosphate + CO2 <=> Quinolinate + 5-Phospho-alpha-D-ribose 1-diphosphate (R03348, EC 2.4.2.19). Catalysed by nicotinate-nucleotide pyrophosphorylase (carboxylating): nadC (CGC63_08860).
4. Nicotinate D-ribonucleotide <=> Deamino-NAD+. ATP + Nicotinate D-ribonucleotide <=> Diphosphate + Deamino-NAD+ (R03005, EC 2.7.7.18). Catalysed by nicotinate-nucleotide adenylyltransferase: CGC63_08465.
5. Deamino-NAD+ <=> NAD+. ATP + Deamino-NAD+ + L-Glutamine + H2O <=> AMP + Diphosphate + NAD+ + L-Glutamate (R00257, EC 6.3.5.1). Catalysed by NAD+ synthase (glutamine-hydrolysing): CGC63_13020.

Reaction sequence 14:
1. D-Fructose 6-phosphate + D-Glyceraldehyde 3-phosphate <=> D-Erythrose 4-phosphate + D-Xylulose 5-phosphate (R01067, EC 2.2.1.1). Catalysed by transketolase: CGC63_14120, CGC63_14125.
2. D-Erythrose 4-phosphate + D-Fructose 6-phosphate <=> Sedoheptulose 7-phosphate + D-Glyceraldehyde 3-phosphate. Sedoheptulose 7-phosphate + D-Glyceraldehyde 3-phosphate <=> D-Erythrose 4-phosphate + D-Fructose 6-phosphate (R08575, EC 2.2.1.2). Catalysed by transaldolase: fsa (CGC63_14130).
3. Sedoheptulose 7-phosphate + D-Glyceraldehyde 3-phosphate <=> D-Ribose 5-phosphate + D-Xylulose 5-phosphate (R01641, EC 2.2.1.1). Catalysed by transketolase: CGC63_14120, CGC63_14125.
4. D-Xylulose 5-phosphate <=> D-Ribulose 5-phosphate. D-Ribulose 5-phosphate <=> D-Xylulose 5-phosphate (R01529, EC 5.1.3.1). Catalysed by ribulose-phosphate 3-epimerase: CGC63_10955.
5. D-Ribulose 5-phosphate <=> D-Ribose 5-phosphate. D-Ribose 5-phosphate <=> D-Ribulose 5-phosphate (R01056, EC 5.3.1.6). Catalysed by ribose 5-phosphate isomerase B: rpiB (CGC63_02610).

Reaction sequence 15:
1. Pantothenate <=> D-4'-Phosphopantothenate. ATP + Pantothenate <=> ADP + D-4'-Phosphopantothenate (R03018, EC 2.7.1.33). Catalysed by type III pantothenate kinase: CGC63_03095.
2. D-4'-Phosphopantothenate <=> (R)-4'-Phosphopantothenoyl-L-cysteine. CTP + D-4'-Phosphopantothenate + L-Cysteine <=> CMP + Diphosphate + (R)-4'-Phosphopantothenoyl-L-cysteine (R04231, EC 6.3.2.5). Catalysed by phosphopantothenoylcysteine decarboxylase / phosphopantothenate---cysteine ligase: coaBC (CGC63_03085).
3. (R)-4'-Phosphopantothenoyl-L-cysteine <=> Pantetheine 4'-phosphate. (R)-4'-Phosphopantothenoyl-L-cysteine <=> Pantetheine 4'-phosphate + CO2 (R03269, EC 4.1.1.36). Catalysed by phosphopantothenoylcysteine decarboxylase / phosphopantothenate---cysteine ligase: coaBC.
4. Pantetheine 4'-phosphate <=> Dephospho-CoA. ATP + Pantetheine 4'-phosphate <=> Diphosphate + Dephospho-CoA (R03035, EC 2.7.7.3). Catalysed by pantetheine-phosphate adenylyltransferase: CGC63_06735.
5. Dephospho-CoA <=> CoA. ATP + Dephospho-CoA <=> ADP + CoA (R00130, EC 2.7.1.24). Catalysed by dephospho-CoA kinase: CGC63_08330.

The pathway described above: Metabolic pathways - Blautia hansenii
KEGG pathway bhan01100
Class: Pathway map
